Cardiolipin Biosynthesis CL(i-12:0/i-24:0/a-25:0/i-14:0) (SMP0054712, PW055620)

Organism: Homo sapiens
Category: Disease

Summary
Cardiolipin (CL) is an important component of the inner mitochondrial membrane where it constitutes about 20% of the total lipid composition. It is essential for the optimal function of numerous enzymes that are involved in mitochondrial energy metabolism. (Wikipedia) Cardiolipin biosynthesis occurs mainly in the mitochondria, but there also exists an alternative synthesis route for CDP-diacylglycerol that takes place in the endoplasmic reticulum. This second route may supplement this pathway. All membrane-localized enzymes are coloured dark green in the image. First, dihydroxyacetone phosphate (or glycerone phosphate) from glycolysis is used by the cytosolic enzyme glycerol-3-phosphate dehydrogenase [NAD(+)] to synthesize sn-glycerol 3-phosphate. Second, the mitochondrial outer membrane enzyme glycerol-3-phosphate acyltransferase esterifies an acyl-group to the sn-1 position of sn-glycerol 3-phosphate to form 1-acyl-sn-glycerol 3-phosphate (lysophosphatidic acid or LPA). Third, the enzyme 1-acyl-sn-glycerol-3-phosphate acyltransferase converts LPA into phosphatidic acid (PA or 1,2-diacyl-sn-glycerol 3-phosphate) by esterifying an acyl-group to the sn-2 position of the glycerol backbone. PA is then transferred to the inner mitochondrial membrane to continue cardiolipin synthesis. Fourth, magnesium-dependent phosphatidate cytidylyltransferase catalyzes the conversion of PA into CDP-diacylglycerol. Fifth, CDP-diacylglycerol--glycerol-3-phosphate 3-phosphatidyltransferase synthesizes phosphatidylglycerophosphate (PGP). Sixth, phosphatidylglycerophosphatase and protein-tyrosine phosphatase dephosphorylates PGP to form phosphatidylglycerol (PG). Last, cardiolipin synthase catalyzes the synthesis of cardiolipin by transferring a phosphatidyl group from a second CDP-diacylglycerol to PG. It requires a divalent metal cation cofactor. Newly synthesized cardiolipins undergo remodeling, a process carried out by the enzyme tafazzin. A mutated tafazzin gene disrupts this post-synthetic remodeling and causes Barth syndrome (BTHS), an X-linked human disease (PMID: 16973164). BTHS patients seem to lack acyl specificity and consequently, many potential cardiolipin species can exist (PMID: 16226238).

Reactions and transport
1. NADH + Dihydroxyacetone phosphate + Hydrogen Ion => NAD + Glycerol 3-phosphate; enzyme: Glycerol-3-phosphate dehydrogenase [NAD(+)], cytoplasmic (GPD1)
2. Isododecanoyl-CoA + Glycerol 3-phosphate => Coenzyme A + LPA(i-12:0/0:0); enzyme: Glycerol-3-phosphate acyltransferase 1, mitochondrial (GPAM)
3. LPA(i-12:0/0:0) + Isotetracosanoyl-CoA => Coenzyme A + PA(i-12:0/i-24:0); enzyme: 1-acyl-sn-glycerol-3-phosphate acyltransferase epsilon (AGPAT5)
4. PA(i-12:0/i-24:0) + Cytidine triphosphate => CDP-DG(i-12:0/i-24:0) + Pyrophosphate; enzyme: Phosphatidate cytidylyltransferase 2 (CDS2); EC 2.7.7.41
5. CDP-DG(i-12:0/i-24:0) + Glycerol 3-phosphate => Cytidine monophosphate + PGP(i-12:0/i-24:0); enzyme: CDP-diacylglycerol--glycerol-3-phosphate 3-phosphatidyltransferase, mitochondrial (PGS1); EC 2.7.8.5
6. Water + PGP(i-12:0/i-24:0) => PG(i-12:0/i-24:0) + Phosphate; enzyme: Phosphatidylglycerophosphatase and protein-tyrosine phosphatase 1 (PTPMT1)
7. PG(i-12:0/i-24:0) + CDP-DG(a-25:0/i-14:0) => Cytidine monophosphate + CL(i-12:0/i-24:0/a-25:0/i-14:0); enzyme: Cardiolipin synthase (CRLS1)

Linked pathways
Glycolysis via Dihydroxyacetone phosphate

Proteins
Phosphatidate cytidylyltransferase 2 (CDS2, O95674); Cardiolipin synthase (CRLS1, Q9UJA2); CDP-diacylglycerol--glycerol-3-phosphate 3-phosphatidyltransferase, mitochondrial (PGS1, Q32NB8); Glycerol-3-phosphate acyltransferase 1, mitochondrial (GPAM, Q9HCL2); Glycerol-3-phosphate dehydrogenase [NAD(+)], cytoplasmic (GPD1, P21695); Phosphatidylglycerophosphatase and protein-tyrosine phosphatase 1 (PTPMT1, Q8WUK0); 1-acyl-sn-glycerol-3-phosphate acyltransferase epsilon (AGPAT5, Q9NUQ2)

Metabolites
CDP-DG(a-25:0/i-14:0); CDP-DG(i-12:0/i-24:0); CL(i-12:0/i-24:0/a-25:0/i-14:0); Coenzyme A; Cytidine monophosphate; Cytidine triphosphate; Dihydroxyacetone phosphate; Glycerol 3-phosphate; Hydrogen Ion; Isododecanoyl-CoA; Isotetracosanoyl-CoA; LPA(i-12:0/0:0); NAD; NADH; PA(i-12:0/i-24:0); PG(i-12:0/i-24:0); PGP(i-12:0/i-24:0); Phosphate; Pyrophosphate; Water

References
PMID 16678169, PMID 21173190, PMID 22409430, PMID 18238778, PMID 16460752, PMID 24549054, PMID 7772607, PMID 14702039, PMID 17974005